Chlorocyclohexane and chlorobenzene degradation in Erwinia pyrifoliae (strain Ep1/96)
Subsystem of Path2Models BMID000000140270, a genome-scale metabolic model of Erwinia pyrifoliae (strain Ep1/96). It holds 6 reactions and 1 gene.
The model assigns no subsystems; reactions are grouped by the KEGG pathway of their KEGG reaction, so a group may be only a fragment of its pathway. Arrows are two-way because the pipeline did not curate directions.

reaction | equation | compartment | EC | gene rule | PMID
MNXR60298_i: 4-carboxymethylenebut-2-en-4-olide lactonohydrolase | H2O + trans-dienelactone <=> H(+) + maleylacetate | intracellular | 3.1.1.45 | EpC_02190 | -
MNXR10798_i: 4-Carboxymethylenebut-2-en-4-olide lactonohydrolase | H2O + 4-carboxylatomethylenebut-2-en-4-olide <=> H(+) + maleylacetate | intracellular | 3.1.1.45 | EpC_02190 | -
MNXR60296_i: 4-carboxymethylenebut-2-en-4-olide lactonohydrolase | H2O + 2,5-dichloro-trans-dienelactone <=> H(+) + 2,5-dichloro-4-oxohex-2-enedioate(2-) | intracellular | 3.1.1.45 | EpC_02190 | -
MNXR16163_i: R05511 | H2O + cis-2-chloro-4-carboxylatomethylenebut-2-en-1,4-olide <=> H(+) + 2-chloromaleylacetate | intracellular | 3.1.1.45 | EpC_02190 | -
MNXR41907_i: Protoanemonin lactonohydrolase | H2O + protoanemonin <=> H(+) + cis-Acetylacrylate | intracellular | 3.1.1.45 | EpC_02190 | -
MNXR61046_i: 2,3,5-trichlorodienelactone lactonohydrolase | H2O + 2,3,5-Trichlorodienelactone <=> H(+) + 2,3,5-trichloromaleylacetic acid | intracellular | 3.1.1.45 | EpC_02190 | -